Koduru2022 - Leuconostoc mesenteroides subsp. mesenteroides ATCC 8293 (saranicolesousa/Project): Other amino acid metabolism
Organism: Leuconostoc mesenteroides subsp. mesenteroides ATCC 8293
9 reactions and 6 genes.

1. alanine racemase, EC 5.1.1.1
   L-Alanine -> D-Alanine  (cytoplasm)
   Genes: alr or alr or alr

2. D-alanine-D-alanine ligase (reversible), EC 6.3.2.4
   2 D-Alanine + Adenosine triphosphate -> Adenosine diphosphate + D-Alanyl-D-alanine + Proton + Phosphate  (cytoplasm)
   Genes: LEUM_RS01275

3. D-alanine-D-lactate ligase (reversible), EC 6.1.2.1
   D-Alanine + Adenosine triphosphate + D-Lactate <-> Adenosine diphosphate + D-Alanyl-D-lactate + Phosphate  (cytoplasm)
   Genes: LEUM_RS01275

4. L-aspartate 1-decarboxylase, EC 4.1.1.11
   L-Aspartate + Proton -> beta-Alanine + Carbon dioxide  (cytoplasm)

5. 4-aminobutyrate aminotransferase, EC 2.6.1.19
   2-Oxoglutarate + beta-Alanine <-> L-Glutamate + Malonate semialdehyde  (cytoplasm)
   Genes: LEUM_RS02715

6. glutamate racemase, EC 5.1.1.3
   L-Glutamate -> D-Glutamate  (cytoplasm)
   Genes: racE

7. UDP-N-acetylmuramoyl-L-alanyl-D-glutamate synthetase, EC 6.3.2.9
   Adenosine triphosphate + D-Glutamate + UDP-N-acetylmuramoyl-L-alanine -> Adenosine diphosphate + Proton + Phosphate + UDP-N-acetylmuramoyl-L-alanyl-D-glutamate  (cytoplasm)
   Genes: murD

8. pantothenate synthase, EC 6.3.2.1
   beta-Alanine + Adenosine triphosphate + (R)-Pantoate -> Adenosine monophosphate + Proton + (R)-Pantothenate + Diphosphate  (cytoplasm)

9. UDP-N-acetylmuramoyl-L-alanine synthetase, EC 6.3.2.8
   L-Alanine + Adenosine triphosphate + UDP-N-acetylmuramate <-> Adenosine diphosphate + Proton + Phosphate + UDP-N-acetylmuramoyl-L-alanine  (cytoplasm)
   Genes: murC